De Novo Triacylglycerol Biosynthesis TG(20:0/20:1(11Z)/20:4(8Z,11Z,14Z,17Z)) (SMP0076204, PW077220)

Organism: Bos taurus
Category: Metabolic

Reactions:
1. NADH + Dihydroxyacetone phosphate + Hydrogen Ion => NAD + Glycerol 3-phosphate; catalysed by Glycerol-3-phosphate dehydrogenase [NAD(+)], cytoplasmic (GPD1)
2. Eicosanoyl-CoA + Glycerol 3-phosphate => Coenzyme A + LPA(20:0/0:0); catalysed by Dihydroxyacetone phosphate acyltransferase (GNPAT)
3. Transport: LPA(20:0/0:0) [Mitochondrial Outer Membrane] => LPA(20:0/0:0) [Endoplasmic Reticulum Membrane]
4. LPA(20:0/0:0) + Gondoyl-CoA => Coenzyme A + PA(20:0/20:1(11Z)); catalysed by 1-acyl-sn-glycerol-3-phosphate acyltransferase alpha (AGPAT1)
5. PA(20:0/20:1(11Z)) + Water => DG(20:0/20:1(11Z)/0:0) + Phosphate; catalysed by Lipin 1 (LPIN1)
6. DG(20:0/20:1(11Z)/0:0) + Eicosatetraenoyl-CoA => Coenzyme A + TG(20:0/20:1(11Z)/20:4(8Z,11Z,14Z,17Z)); catalysed by Diacylglycerol O-acyltransferase 1 (DGAT1)

Linked pathways:
Glycolysis via Dihydroxyacetone phosphate

Proteins:
Glycerol-3-phosphate dehydrogenase [NAD(+)], cytoplasmic (GPD1, Q5EA88); Dihydroxyacetone phosphate acyltransferase (GNPAT, A4IF87); Lipin 1 (LPIN1, E1BPE8); Diacylglycerol O-acyltransferase 1 (DGAT1, Q8MK44); 1-acyl-sn-glycerol-3-phosphate acyltransferase alpha (AGPAT1, Q95JH2)

Metabolites:
Coenzyme A; DG(20:0/20:1(11Z)/0:0); Dihydroxyacetone phosphate; Eicosanoyl-CoA; Eicosatetraenoyl-CoA; Glycerol 3-phosphate; Gondoyl-CoA; Hydrogen Ion; LPA(20:0/0:0); NAD; NADH; PA(20:0/20:1(11Z)); Phosphate; TG(20:0/20:1(11Z)/20:4(8Z,11Z,14Z,17Z)); Water

Description:
A triglyceride (TG, triacylglycerol, TAG, or triacylglyceride) is an ester derived from glycerol and three fatty acids. Triglycerides are the main constituents of body fat in humans and other animals, as well as vegetable fat. They are also present in the blood to enable the bidirectional transference of adipose fat and blood glucose from the liver, and are a major component of human skin oils (Wikipedia). De novo biosynthesis of triglycerides is also known as the phosphatidic acid pathway, and it is mainly associated with the liver and adipose tissue. All membrane-localized enzymes are coloured dark green in the image. First, dihydroxyacetone phosphate (or glycerone phosphate) from glycolysis is used by the cytosolic enzyme glycerol-3-phosphate dehydrogenase [NAD(+)] to synthesize sn-glycerol 3-phosphate. Second, the mitochondrial outer membrane enzyme glycerol-3-phosphate acyltransferase esterifies an acyl-group to the sn-1 position of sn-glycerol 3-phosphate to form 1-acyl-sn-glycerol 3-phosphate (lysophosphatidic acid or LPA). The next three steps are localized to the endoplasmic reticulum membrane. The enzyme 1-acyl-sn-glycerol-3-phosphate acyltransferase converts LPA into phosphatidic acid (1,2-diacyl-sn-glycerol 3-phosphate) by esterifying an acyl-group to the sn-2 position of the glycerol backbone. Next, magnesium-dependent phosphatidate phosphatase catalyzes the conversion of phosphatidic acid into diacylglycerol. Last, the enzyme diacylglycerol O-acyltransferase synthesizes triacylglycerol from diacylglycerol and a fatty acyl-CoA.